1965570.0 (lanl/friendlyNets): Pyrimidine metabolism
Organism: Anaeromassilibacillus sp. An172
26 reactions and 22 genes.
The model file names no subsystems; reactions are grouped by the subsystem or pathway that their identifiers have in BiGG, VMH, KEGG or MetaCyc, so a group may be only a fragment of its pathway.

reaction | equation | compartment | EC | gene rule | PMID
rxn00364_c0: ATP:CMP phosphotransferase | ATP + CMP + H+ ⇌ ADP + CDP | cytosol | 2.7.4.14, 2.7.4.25 | WP_087376225.1 or WP_087377347.1 or WP_087377880.1 | -
rxn06076_c0: 2'-Deoxycytidine diphosphate:oxidized-thioredoxin 2'-oxidoreductase | CDP + trdrd → H2O + dCDP + trdox | cytosol | 1.17.4.1 | - | -
rxn01219_c0: ATP:dCMP phosphotransferase | dCMP + ATP + H+ ⇌ dCDP + ADP | cytosol | 2.7.4.14, 2.7.4.25 | WP_087376225.1 or WP_087377347.1 or WP_087377880.1 | -
rxn05289_c0: NADPH:oxidized-thioredoxin oxidoreductase | NADPH + H+ + trdox ⇌ NADP + trdrd | cytosol | 1.6.4.5, 1.8.1.9 | WP_087378769.1 | -
rxn05235_c0: 2'-Deoxyuridine 5'-triphosphate:oxydized-thioredoxin 2'-oxidoreductase | trdrd + CTP → dCTP + trdox + H2O | cytosol | 1.17.4.2 | WP_087375827.1 or WP_087376422.1 | -
rxn05236_c0: 2'-Deoxyuridine 5'-triphosphate:oxydized-thioredoxin 2'-oxidoreductase | UTP + trdrd → dUTP + H2O + trdox | cytosol | 1.17.4.2 | WP_087375827.1 or WP_087376422.1 | -
rxn01519_c0: dUTP nucleotidohydrolase | H2O + dUTP → PPi + 2 H+ + dUMP | cytosol | 3.6.1.19, 3.6.1.23 | WP_087378038.1 | -
rxn01517_c0: ATP:dUMP phosphotransferase | ATP + H+ + dUMP ⇌ dUDP + ADP | cytosol | 2.7.4.4, 2.7.4.9 | WP_087377840.1 | -
rxn01520_c0: 5,10-Methylenetetrahydrofolate:dUMP C-methyltransferase | 5-10-Methylenetetrahydrofolate + dUMP → dTMP + Dihydrofolate | cytosol | 2.1.1.45 | - | -
rxn01513_c0: ATP:dTMP phosphotransferase | dTMP + ATP + H+ ⇌ ADP + dTDP | cytosol | 2.7.4.12, 2.7.4.13, 2.7.4.9 | WP_087377840.1 | -
rxn01512_c0: ATP:dTDP phosphotransferase | ATP + dTDP → ADP + TTP | cytosol | 2.7.4.6 | - | -
rxn00409_c0: ATP:CDP phosphotransferase | ATP + CDP → ADP + CTP | cytosol | 2.7.4.6 | - | -
rxn00367_c0: CTP diphosphohydrolase (diphosphate-forming) | H2O + CTP → PPi + CMP + 2 H+ | cytosol | 3.6.1.-, 3.6.1.65, 3.6.1.8 | WP_087379048.1 | -
rxn01217_c0: dCMP aminohydrolase | H2O + H+ + dCMP → dUMP + NH3 | cytosol | 3.5.4.12 | WP_087376181.1 | -
rxn01465_c0: (S)-Dihydroorotate amidohydrolase | S-Dihydroorotate + H2O ⇌ N-Carbamoyl-L-aspartate + H+ | cytosol | 3.5.2.3 | WP_087377447.1 | -
rxn00711_c0: UMP:diphosphate phospho-alpha-D-ribosyltransferase | Uracil + PRPP → PPi + H+ + UMP | cytosol | 2.4.2.9 | WP_087376437.1 | -
rxn00119_c0: ATP:UMP phosphotransferase | ATP + H+ + UMP ⇌ ADP + UDP | cytosol | 2.7.4.14, 2.7.4.22, 2.7.4.4 | WP_087377376.1 | -
rxn00414_c0: hydrogen-carbonate:L-glutamine amido-ligase (ADP-forming, carbamate-phosphorylating) | H2O + 2 ATP + L-Glutamine + H2CO3 → 2 ADP + Phosphate + L-Glutamate + 2 H+ + Carbamoylphosphate | cytosol | 6.3.5.5 | WP_087376741.1 and (WP_087376739.1 or WP_204245165.1) | -
rxn01018_c0: Carbamoyl-phosphate:L-aspartate carbamoyltransferase | L-Aspartate + Carbamoylphosphate → Phosphate + H+ + N-Carbamoyl-L-aspartate | cytosol | 2.1.3.2 | WP_204245168.1 | -
rxn01361_c0: (S)-dihydroorotate:NAD+ oxidoreductase | NAD + S-Dihydroorotate ⇌ NADH + H+ + Orotate | cytosol | 1.3.1.14, 1.3.3.2 | WP_087375993.1 or WP_087375992.1 | -
rxn01362_c0: Orotidine-5'-phosphate:diphosphate phospho-alpha-D-ribosyl-transferase | Orotate + PRPP → PPi + H+ + Orotidylic acid | cytosol | 2.4.2.10 | WP_087380255.1 | -
rxn00710_c0: orotidine-5'-phosphate carboxy-lyase (UMP-forming) | Orotidylic acid + H+ → UMP + CO2 | cytosol | 4.1.1.23 | WP_087377448.1 | -
rxn00117_c0: ATP:UDP phosphotransferase | ATP + UDP → ADP + UTP | cytosol | 2.7.4.6 | - | -
rxn00463_c0: Uridine triphosphate pyrophosphohydrolase | H2O + UTP → PPi + 2 H+ + UMP | cytosol | 3.6.1.19, 3.6.1.8 | WP_087379048.1 | -
rxn00412_c0: UTP:L-glutamine amido-ligase (ADP-forming) | H2O + ATP + L-Glutamine + UTP → ADP + Phosphate + L-Glutamate + CTP + 2 H+ | cytosol | 6.3.4.2 | WP_087377749.1 | -
rxn00410_c0: UTP:ammonia ligase(ADP-forming) | ATP + NH3 + UTP → ADP + Phosphate + CTP + 2 H+ | cytosol | 6.3.4.2 | WP_087377749.1 | -

Genes: WP_087376225.1, WP_087377347.1, WP_087377880.1, WP_087375827.1, WP_087376422.1, WP_087377448.1, WP_087376181.1, WP_087380255.1, WP_087377447.1, WP_087379048.1, WP_087376437.1, WP_087377749.1, WP_204245168.1, WP_087376741.1, WP_087376739.1, WP_204245165.1, WP_087375993.1, WP_087375992.1, WP_087377840.1, WP_087377376.1, WP_087378038.1, WP_087378769.1